Pathway: Lipopolysaccharide biosynthesis - Bartonella sp. Raccoon60
KEGG pathway barr00540
Organism: Bartonella sp. Raccoon60 (Prokaryotes > Bacteria > Alphaproteobacteria > Bartonella)
Derived from the reference map by orthology, which does not show that the pathway is active here.
Class: Metabolism > Glycan biosynthesis and metabolism

KDO2-lipid A biosynthesis, Raetz pathway, LpxL-LpxM type (module M00060, partly present):
1. UDP-N-acetyl-alpha-D-glucosamine => UDP-3-O-(3-hydroxytetradecanoyl)-N-acetylglucosamine. (3R)-3-Hydroxytetradecanoyl-[acyl-carrier protein] + UDP-N-acetyl-alpha-D-glucosamine <=> Acyl-carrier protein + UDP-3-O-(3-hydroxytetradecanoyl)-N-acetylglucosamine (R04567, EC 2.3.1.129). Catalysed by UDP-N-acetylglucosamine acyltransferase: Bra60_004840.
2. UDP-3-O-(3-hydroxytetradecanoyl)-N-acetylglucosamine => UDP-3-O-(3-hydroxytetradecanoyl)-D-glucosamine. UDP-3-O-(3-hydroxytetradecanoyl)-N-acetylglucosamine + H2O <=> UDP-3-O-(3-hydroxytetradecanoyl)-D-glucosamine + Acetate (R04587, EC 3.5.1.108). Catalysed by UDP-3-O-[3-hydroxymyristoyl] N-acetylglucosamine deacetylase: Bra60_003010.
3. UDP-3-O-(3-hydroxytetradecanoyl)-D-glucosamine => UDP-2,3-bis(3-hydroxytetradecanoyl)glucosamine. UDP-3-O-(3-hydroxytetradecanoyl)-D-glucosamine + (3R)-3-Hydroxytetradecanoyl-[acyl-carrier protein] <=> UDP-2,3-bis(3-hydroxytetradecanoyl)glucosamine + Acyl-carrier protein (R04550, EC 2.3.1.191). Catalysed by UDP-3-O-[3-hydroxymyristoyl] glucosamine N-acyltransferase: Bra60_004820.
4. UDP-2,3-bis(3-hydroxytetradecanoyl)glucosamine => Lipid X. UDP-2,3-bis(3-hydroxytetradecanoyl)glucosamine + H2O <=> UMP + Lipid X (R04549, EC 3.6.1.54). Catalysed by UDP-2,3-diacylglucosamine hydrolase: Bra60_004850.
5. UDP-2,3-bis(3-hydroxytetradecanoyl)glucosamine + Lipid X => Lipid A disaccharide. UDP-2,3-bis(3-hydroxytetradecanoyl)glucosamine + Lipid X <=> UDP + Lipid A disaccharide (R04606, EC 2.4.1.182). Catalysed by lipid-A-disaccharide synthase: Bra60_004860.
6. Lipid A disaccharide => 2,3,2'3'-Tetrakis(3-hydroxytetradecanoyl)-D-glucosaminyl-1,6-beta-D-glucosamine 1,4'-bisphosphate. ATP + Lipid A disaccharide <=> ADP + 2,3,2'3'-Tetrakis(3-hydroxytetradecanoyl)-D-glucosaminyl-1,6-beta-D-glucosamine 1,4'-bisphosphate (R04657, EC 2.7.1.130). Catalysed by tetraacyldisaccharide 4'-kinase: Bra60_000810.
7. 2,3,2'3'-Tetrakis(3-hydroxytetradecanoyl)-D-glucosaminyl-1,6-beta-D-glucosamine 1,4'-bisphosphate => 3-Deoxy-D-manno-octulosonyl-lipid IV(A). 2,3,2'3'-Tetrakis(3-hydroxytetradecanoyl)-D-glucosaminyl-1,6-beta-D-glucosamine 1,4'-bisphosphate + CMP-3-deoxy-D-manno-octulosonate <=> 3-Deoxy-D-manno-octulosonyl-lipid IV(A) + CMP (R04658, EC 2.4.99.12). Catalysed by 3-deoxy-D-manno-octulosonic-acid transferase: Bra60_000800.
8. 3-Deoxy-D-manno-octulosonyl-lipid IV(A) => KDO2-lipid IVA. 3-Deoxy-D-manno-octulosonyl-lipid IV(A) + CMP-3-deoxy-D-manno-octulosonate <=> KDO2-lipid IVA + CMP (R05074, EC 2.4.99.13). Catalysed by 3-deoxy-D-manno-octulosonic-acid transferase: Bra60_000800.
9. KDO2-lipid IVA => Lauroyl-KDO2-lipid IV(A). Dodecanoyl-[acyl-carrier protein] + KDO2-lipid IVA <=> Lauroyl-KDO2-lipid IV(A) + Acyl-carrier protein (R05146, EC 2.3.1.241). Catalysed by Kdo2-lipid IVA lauroyltransferase/acyltransferase: Bra60_005160.
10. Lauroyl-KDO2-lipid IV(A) => KDO2-lipid A. Reaction R05075. No gene is listed for this step.

Further reactions:
Octadecanoyl-[acyl-carrier protein] + H. pylori KDO2-lipid IVA <=> Stearoyl-KDO2-lipid IVA + Acyl-carrier protein (R12193, EC 2.3.1.-). Catalysed by Kdo2-lipid IVA lauroyltransferase/acyltransferase: Bra60_005160.
3-Deoxy-D-manno-octulosonyl-lipid IV(A) + CMP-3-deoxy-D-manno-octulosonate <=> Di[3-deoxy-D-manno-octulosonyl]-lipid IV(A) + CMP (R06285, EC 2.4.99.13). Catalysed by 3-deoxy-D-manno-octulosonic-acid transferase: Bra60_000800.
